One subsystem of AGORA2 Staphylococcus aureus LVP5, a genome-scale metabolic model of Staphylococcus aureus LVP5, version 2.01: 4 reactions and 3 genes.

- 4-Aminobutanal + Water + Nicotinamide adenine dinucleotide → 4-Aminobutanoate + 2 proton + Nicotinamide adenine dinucleotide - reduced in the cytosol. Aminobutyraldehyde Dehydrogenase (EC 1.2.1.-, 1.2.1.19, 1.2.1.3), encoded by G350_RS0112835 or G350_RS0113625.
- 4-Aminobutanal + Water + Nicotinamide adenine dinucleotide phosphate ⇌ 4-Aminobutanoate + 2 proton + Nicotinamide adenine dinucleotide phosphate - reduced in the cytosol. 4-Aminobutyraldehyde:nad[c]+ oxidoreductase (EC 1.2.1.3), encoded by G350_RS0112835 or G350_RS0113625.
- L-aspartate + proton → beta-alanine + Carbon dioxide in the cytosol. Aspartate 1-Decarboxylase (EC 4.1.1.11, 4.1.1.15), encoded by 1278075.4.633.peg.
- beta-Aminopropion aldehyde + Water + Nicotinamide adenine dinucleotide → beta-alanine + 2 proton + Nicotinamide adenine dinucleotide - reduced in the cytosol. Beta-Aminopropion Aldehyde:NAD+ Oxidoreductase, encoded by G350_RS0113625 or G350_RS0112835.

Genes: G350_RS0112835, G350_RS0113625, 1278075.4.633.peg

Subsystem: Beta-alanine metabolism